One subsystem of Lactobacillus plantarum strain MHO2.4 (Tjmoutinho/Lactobacillus), a genome-scale metabolic model of Lactiplantibacillus plantarum: 42 reactions and 39 genes.
The model file names no subsystems; reactions are grouped by the subsystem or pathway that their identifiers have in BiGG, VMH, KEGG or MetaCyc, so a group may be only a fragment of its pathway.

reaction | equation | compartment | EC | gene rule | PMID
ATP:CMP phosphotransferase | ATP + CMP + H+ <-> ADP + CDP | cytosol | 2.7.4.14, 2.7.4.25 | 1590_._336_._peg_._1737 | -
2'-Deoxycytidine diphosphate:oxidized-thioredoxin 2'-oxidoreductase | CDP + trdrd -> H2O + dCDP + trdox | cytosol | 1.17.4.1 | 1590_._336_._peg_._1150 and 1590_._336_._peg_._2002 and 1590_._336_._peg_._2003 | -
ATP:dCDP phosphotransferase | ATP + dCDP <-> ADP + dCTP | cytosol | 2.7.4.6 | 1590_._336_._peg_._2360 | -
ATP:dCMP phosphotransferase | ATP + H+ + dCMP <-> ADP + dCDP | cytosol | 2.7.4.14, 2.7.4.25 | 1590_._336_._peg_._1737 | -
NADPH:oxidized-thioredoxin oxidoreductase | NADPH + H+ + trdox <-> NADP + trdrd | cytosol | 1.6.4.5, 1.8.1.9 | 1590_._336_._peg_._1089 or 1590_._336_._peg_._1935 | -
2'-Deoxyuridine 5'-triphosphate:oxydized-thioredoxin 2'-oxidoreductase | CTP + trdrd -> H2O + dCTP + trdox | cytosol | 1.17.4.2 | 1590_._336_._peg_._692 | -
2'-Deoxyuridine 5'-triphosphate:oxydized-thioredoxin 2'-oxidoreductase | UTP + trdrd -> H2O + dUTP + trdox | cytosol | 1.17.4.2 | 1590_._336_._peg_._692 | -
ATP:dUDP phosphotransferase | ATP + dUDP <-> ADP + dUTP | cytosol | 2.7.4.6 | 1590_._336_._peg_._2360 | -
dUTP nucleotidohydrolase | H2O + dUTP -> PPi + 2 H+ + dUMP | cytosol | 3.6.1.19, 3.6.1.23 | 1590_._336_._peg_._2025 or 1590_._336_._peg_._1533 | -
ATP:deoxyuridine 5'-phosphotransferase | ATP + Deoxyuridine <-> ADP + H+ + dUMP | cytosol | 2.7.1.21 | 1590_._336_._peg_._2202 | -
ATP:dUMP phosphotransferase | ATP + H+ + dUMP <-> ADP + dUDP | cytosol | 2.7.4.4, 2.7.4.9 | 1590_._336_._peg_._261 | -
5,10-Methylenetetrahydrofolate:dUMP C-methyltransferase | 5-10-Methylenetetrahydrofolate + dUMP -> dTMP + Dihydrofolate | cytosol | 2.1.1.45 | 1590_._336_._peg_._1726 | -
ATP:thymidine 5'-phosphotransferase | ATP + Thymidine <-> ADP + H+ + dTMP | cytosol | 2.7.1.21 | 1590_._336_._peg_._2202 | -
ATP:dTMP phosphotransferase | ATP + H+ + dTMP <-> ADP + dTDP | cytosol | 2.7.4.12, 2.7.4.13, 2.7.4.9 | 1590_._336_._peg_._1993 | -
ATP:dTDP phosphotransferase | ATP + dTDP <-> ADP + TTP | cytosol | 2.7.4.6 | 1590_._336_._peg_._2360 | -
2'-Deoxyuridine 5'-diphosphate:oxidized-thioredoxin 2'-oxidoreductase | UDP + trdrd -> H2O + dUDP + trdox | cytosol | 1.17.4.1 | 1590_._336_._peg_._1150 and 1590_._336_._peg_._2002 and 1590_._336_._peg_._2003 | -
ATP:CDP phosphotransferase | ATP + CDP <-> ADP + CTP | cytosol | 2.7.4.6 | 1590_._336_._peg_._2360 | -
UTP:ammonia ligase(ADP-forming) | ATP + NH3 + UTP <-> ADP + Phosphate + CTP + 2 H+ | cytosol | 6.3.4.2 | 1590_._336_._peg_._2453 or 1590_._336_._peg_._1922 | -
dCMP aminohydrolase | H2O + H+ + dCMP -> NH3 + dUMP | cytosol | 3.5.4.12 | 1590_._336_._peg_._2656 | -
Orotidine-5'-phosphate:diphosphate phospho-alpha-D-ribosyl-transferase | PRPP + Orotate -> PPi + H+ + Orotidylic acid | cytosol | 2.4.2.10 | 1590_._336_._peg_._1169 or 1590_._336_._peg_._1190 | -
orotidine-5'-phosphate carboxy-lyase (UMP-forming) | H+ + Orotidylic acid -> CO2 + UMP | cytosol | 4.1.1.23 | 1590_._336_._peg_._1170 | -
GTP:uridine 5'-phosphotransferase | GTP + Uridine <-> GDP + H+ + UMP | cytosol | 2.7.1.48 | 1590_._336_._peg_._308 | -
ATP:UMP phosphotransferase | ATP + H+ + UMP <-> ADP + UDP | cytosol | 2.7.4.14, 2.7.4.22, 2.7.4.4 | 1590_._336_._peg_._794 or 1590_._336_._peg_._261 | -
ATP:uridine 5'-phosphotransferase | ATP + Uridine <-> ADP + H+ + UMP | cytosol | 2.7.1.48 | 1590_._336_._peg_._308 | -
ITP:uridine 5'-phosphotransferase | ITP + Uridine <-> H+ + IDP + UMP | cytosol | 2.7.1.48 | 1590_._336_._peg_._308 | -
ITP:cytidine 5'-phosphotransferase | ITP + Cytidine <-> CMP + H+ + IDP | cytosol | 2.7.1.48 | 1590_._336_._peg_._1737 | -
(S)-Dihydroorotate amidohydrolase | H2O + S-Dihydroorotate <-> H+ + N-Carbamoyl-L-aspartate | cytosol | 3.5.2.3 | 1590_._336_._peg_._1174 | -
GTP:cytidine 5'-phosphotransferase | GTP + Cytidine <-> GDP + CMP + H+ | cytosol | 2.7.1.-, 2.7.1.48 | 1590_._336_._peg_._308 | -
2',3'-Cyclic CMP 3'-nucleotidohydrolase | H2O + 2',3'-Cyclic CMP -> H+ + 3'-CMP | cytosol | 3.1.4.16 | 1590_._336_._peg_._1527 | -
5,6-Dihydrouracil:NAD+ oxidoreductase | NAD + Hydrouracil <-> NADH + H+ + Uracil | cytosol | 1.3.1.1 | 1590_._336_._peg_._1862 | -
uracil hydro-lyase (adding D-ribose 5-phosphate;pseudouridine-5'-phosphate-forming) | Uracil + ribose-5-phosphate -> H2O + Pseudouridine 5'-phosphate | cytosol | 3.2.-.-, 4.2.1.70 | 1590_._336_._peg_._1742 and 1590_._336_._peg_._2889 and 1590_._336_._peg_._48 | -
UMP:diphosphate phospho-alpha-D-ribosyltransferase | Uracil + PRPP -> PPi + H+ + UMP | cytosol | 2.4.2.9 | (1590_._336_._peg_._1176 or 1590_._336_._peg_._47) and 1590_._336_._peg_._2197 | -
2',3'-Cyclic UMP 3'-nucleotidohydrolase | H2O + 2',3'-Cyclic UMP -> H+ + 3'-UMP | cytosol | 3.1.4.16 | 1590_._336_._peg_._1527 | -
hydrogen-carbonate:L-glutamine amido-ligase (ADP-forming, carbamate-phosphorylating) | H2O + 2 ATP + L-Glutamine + H2CO3 -> 2 ADP + Phosphate + L-Glutamate + 2 H+ + Carbamoylphosphate | cytosol | 6.3.5.5 | (1590_._336_._peg_._1172 or 1590_._336_._peg_._2426 or 1590_._336_._peg_._45) and (1590_._336_._peg_._1173 or 1590_._336_._peg_._2425 or 1590_._336_._peg_._46) | -
Carbamoyl-phosphate:L-aspartate carbamoyltransferase | L-Aspartate + Carbamoylphosphate -> Phosphate + H+ + N-Carbamoyl-L-aspartate | cytosol | 2.1.3.2 | 1590_._336_._peg_._1175 | -
ATP:cytidine 5'-phosphotransferase | ATP + Cytidine <-> ADP + CMP + H+ | cytosol | 2.7.1.-, 2.7.1.213, 2.7.1.48 | 1590_._336_._peg_._308 | -
Deoxycytidine aminohydrolase | H2O + H+ + Deoxycytidine -> NH3 + Deoxyuridine | cytosol | 3.5.4.14, 3.5.4.5 | 1590_._336_._peg_._273 | -
Cytidine aminohydrolase | H2O + H+ + Cytidine -> NH3 + Uridine | cytosol | 3.5.4.5 | 1590_._336_._peg_._273 | -
5,6-Dihydrothymine:NAD+ oxidoreductase | NAD + Dihydrothymine <-> NADH + H+ + Thymine | cytosol | 1.3.1.1 | 1590_._336_._peg_._1862 | -
ATP:UDP phosphotransferase | ATP + UDP <-> ADP + UTP | cytosol | 2.7.4.6 | 1590_._336_._peg_._2360 | -
UTP:L-glutamine amido-ligase (ADP-forming) | H2O + ATP + L-Glutamine + UTP -> ADP + Phosphate + L-Glutamate + CTP + 2 H+ | cytosol | 6.3.4.2 | 1590_._336_._peg_._2453 or 1590_._336_._peg_._1922 | -
UTP:cytidine 5'-phosphotransferase | UTP + Cytidine <-> UDP + CMP + H+ | cytosol | 2.7.1.48 | 1590_._336_._peg_._308 | -

Subsystem: Pyrimidine metabolism